Ubiquinone and other terpenoid-quinone biosynthesis in Limosilactobacillus mucosae LM1
Subsystem of KBase model GCF_000248095.2, a genome-scale metabolic model of Limosilactobacillus mucosae LM1. It holds 12 reactions and 6 genes.
The model file names no subsystems; reactions are grouped by the subsystem or pathway that their identifiers have in BiGG, VMH, KEGG or MetaCyc, so a group may be only a fragment of its pathway.

1. L-Tyrosine:2-oxoglutarate aminotransferase, EC 2.6.1.1, 2.6.1.5, 2.6.1.57
   2-Oxoglutarate + L-Tyrosine <=> L-Glutamate + p-hydroxyphenylpyruvate  (cytosol)
   Genes: (LBLM1_RS03555 and LBLM1_RS10485 and LBLM1_RS06320 and LBLM1_RS06230 and LBLM1_RS09335) or LBLM1_RS07570
   KEGG R00734

2. chorismate pyruvate-lyase (4-hydroxybenzoate-forming), EC 4.1.3.40
   Chorismate => Pyruvate + 4-Hydroxybenzoate  (cytosol)
   KEGG R01302

3. all-trans-octaprenyl-diphosphate:4-hydroxybenzoate 3-octaprenyltransferase, EC 2.5.1.-, 2.5.1.39
   4-Hydroxybenzoate + Farnesylfarnesylgeraniol => PPi + H+ + 3-Octaprenyl-4-hydroxybenzoate  (cytosol)
   KEGG R05615

4. 3-octaprenyl-4-hydroxybenzoate carboxy-lyase, EC 4.1.1.-
   H+ + 3-Octaprenyl-4-hydroxybenzoate => CO2 + 2-Octaprenylphenol  (cytosol)
   KEGG R04986

5. rxn03397_c0, EC 2.1.1.201
   S-Adenosyl-L-methionine + 2-Octaprenyl-6-methoxy-1,4-benzoquinone => S-Adenosyl-homocysteine + H+ + 2-Octaprenyl-3-methyl-6-methoxy-1,4-benzoquinone  (cytosol)
   KEGG R04990

6. 2-Octaprenyl-3-methyl-6-methoxy-1,4-benzoquinone ,NADPH2:oxygen oxidoreductase, EC 1.14.13.-
   NADPH + O2 + H+ + 2-Octaprenyl-3-methyl-6-methoxy-1,4-benzoquinone => H2O + NADP + 2-Octaprenyl-3-methyl-5-hydroxy-6-methoxy-1,4-benzoquinone  (cytosol)
   KEGG R06146

7. 3-demethylubiquinone-9 3-o-methyltransferase, EC 2.1.1.64
   S-Adenosyl-L-methionine + 2-Octaprenyl-3-methyl-5-hydroxy-6-methoxy-1,4-benzoquinone => S-Adenosyl-homocysteine + H+ + Ubiquinone-8  (cytosol)
   KEGG R05614

8. Chorismate hydroxymutase, EC 5.4.4.2, 5.4.99.6
   Chorismate => Isochorismate  (cytosol)
   KEGG R01717

9. (1R,6R)-6-hydroxy-2-succinylcyclohexa-2,4-diene-1-carboxylate hydrolyase (2-succinylbenzoate-forming), EC 4.2.1.113
   SHCHC => H2O + Succinylbenzoate  (cytosol)
   KEGG R04031

10. O-Succinylbenzoate:CoA ligase (AMP-forming), EC 6.2.1.26
   ATP + CoA + Succinylbenzoate => PPi + AMP + H+ + Succinylbenzoyl-CoA  (cytosol)
   KEGG R04030

11. O-Succinylbenzoyl-CoA 1,4-dihydroxy-2-naphthoate-lyase, EC 4.1.3.36
   Succinylbenzoyl-CoA => CoA + 1-4-Dihydroxy-2-naphthoate  (cytosol)
   KEGG R04150

12. S-adenosyl-L-methionine:3-(all-trans-octaprenyl)benzene-1,2-diol 2-O-methyltransferase, EC 2.1.1.222
   S-Adenosyl-L-methionine + 2-Octaprenyl-6-hydroxyphenol => S-Adenosyl-homocysteine + H+ + 2-Octaprenyl-6-methoxyphenol  (cytosol)
   KEGG R04988

Genes: LBLM1_RS03555, LBLM1_RS10485, LBLM1_RS06320, LBLM1_RS06230, LBLM1_RS09335, LBLM1_RS07570